Transport in Ethanoligenens harbinense
Subsystem of 253239.0 (lanl/friendlyNets), a genome-scale metabolic model of Ethanoligenens harbinense. It holds 79 reactions and 91 genes.
The model file names no subsystems; reactions are grouped by the subsystem or pathway that their identifiers have in BiGG, VMH, KEGG or MetaCyc, so a group may be only a fragment of its pathway.

reaction | equation | compartment | EC | gene rule | PMID
rxn05614_c0: L-methionine R-oxide transport via ABC system | L-methionine R-oxide [extracellular space] + H2O [cytosol] + ATP [cytosol] => L-methionine R-oxide [cytosol] + ADP [cytosol] + Phosphate [cytosol] + H+ [cytosol] | several | - | WP_013485606.1 and WP_013485609.1 | -
rxn10344_c0: Lead (Pb+2) ABC transporter | Pb [cytosol] + H2O [cytosol] + ATP [cytosol] => Pb [extracellular space] + ADP [cytosol] + Phosphate [cytosol] + H+ [cytosol] | several | - | WP_120405681.1 or WP_013486561.1 or WP_013486043.1 or WP_013484907.1 or WP_013484646.1 | -
rxn11268_c0: phosphate ABC transporter permease protein | PPi [cytosol] + H+ [cytosol] => PPi [extracellular space] + H+ [extracellular space] | several | - | WP_013483998.1 | -
rxn05647_c0: salicin transport via PEP:Pyr PTS | Phosphoenolpyruvate [cytosol] + Salicin [extracellular space] <=> Salicin-6P [cytosol] + Pyruvate [cytosol] | several | - | WP_013485376.1 or WP_013484659.1 | -
rxn05569_c0: D-glucosamine transport via PEP:Pyr PTS | GLUM [extracellular space] + Phosphoenolpyruvate [cytosol] <=> D-Glucosamine phosphate [cytosol] + Pyruvate [cytosol] | several | - | WP_013485376.1 or WP_013484659.1 | -
rxn05560_c0: D-fructose transport via PEP:Pyr PTS | D-Fructose [extracellular space] + Phosphoenolpyruvate [cytosol] <=> D-fructose-1-phosphate [cytosol] + Pyruvate [cytosol] | several | - | WP_013485867.1 or WP_013485867.1 or WP_013485376.1 or WP_013484659.1 or WP_013485867.1 | -
rxn05617_c0: mannitol transport via PEP:Pyr PTS | D-Mannitol [extracellular space] + Phosphoenolpyruvate [cytosol] <=> D-mannitol-1-phosphate [cytosol] + Pyruvate [cytosol] | several | - | WP_013486591.1 or WP_013486589.1 or WP_013485376.1 or WP_013484659.1 or WP_013486589.1 | -
rxn05607_c0: maltose transport via PEP:Pyr PTS | Maltose [extracellular space] + Phosphoenolpyruvate [cytosol] <=> maltose-6-phosphate [cytosol] + Pyruvate [cytosol] | several | - | WP_013485376.1 or WP_013484659.1 | -
rxn05655_c0: sucrose transport via PEP:Pyr PTS | Sucrose [extracellular space] + Phosphoenolpyruvate [cytosol] <=> 6-Phosphosucrose [cytosol] + Pyruvate [cytosol] | several | - | WP_013485376.1 or WP_013484659.1 or WP_013484766.1 or WP_013484766.1 | -
rxn05567_c0: Galactitol transport via PEP:Pyr PTS | Dulcose [extracellular space] + Phosphoenolpyruvate [cytosol] <=> Galactitol 1-phosphate [cytosol] + Pyruvate [cytosol] | several | - | WP_013485376.1 or WP_013484659.1 | -
rxn05485_c0: N-Acetyl-D-glucosamine transport via PEP:Pyr PTS | N-Acetyl-D-glucosamine [extracellular space] + Phosphoenolpyruvate [cytosol] <=> N-Acetyl-D-glucosamine 6-phosphate [cytosol] + Pyruvate [cytosol] | several | - | WP_013485376.1 or WP_013484659.1 | -
rxn05501_c0: arbutin transport via PEP:Pyr PTS | Ursin [extracellular space] + Phosphoenolpyruvate [cytosol] <=> Arbutin-6P [cytosol] + Pyruvate [cytosol] | several | - | WP_013485376.1 or WP_013484659.1 | -
rxn08535_c0: Fructose transport via PEP:Pyr PTS (f6p generating) (periplasm) | Phosphoenolpyruvate [cytosol] + D-Fructose [extracellular space] <=> Pyruvate [cytosol] + D-fructose-6-phosphate [cytosol] | several | - | WP_013484756.1 or WP_013484754.1 or WP_013484755.1 or WP_013484757.1 | -
rxn09242_c0: D-sorbitol transport via PEP:Pyr PTS (periplasm) | Sorbitol [extracellular space] + Phosphoenolpyruvate [cytosol] <=> Sorbitol 6-phosphate [cytosol] + Pyruvate [cytosol] | several | - | WP_013485376.1 or WP_013484659.1 or WP_083803767.1 | -
rxn05610_c0: D-mannose transport via PEP:Pyr PTS | D-Mannose [extracellular space] + Phosphoenolpyruvate [cytosol] <=> D-mannose-6-phosphate [cytosol] + Pyruvate [cytosol] | several | - | WP_013485376.1 or WP_013484659.1 or WP_013484756.1 or WP_013484754.1 or WP_013484755.1 or WP_013484757.1 | -
rxn05226_c0: D-glucose transport via PEP:Pyr PTS | D-Glucose [extracellular space] + Phosphoenolpyruvate [cytosol] <=> Pyruvate [cytosol] + D-glucose-6-phosphate [cytosol] | several | - | WP_013486593.1 or WP_041686765.1 or WP_013484516.1 or WP_013484658.1 or WP_013484661.1 or WP_013485376.1 or WP_013484659.1 | -
rxn02005_c0: trehalose transport via PEP:Pyr PTS | TRHL [extracellular space] + Phosphoenolpyruvate [cytosol] <=> Trehalose 6-phosphate [cytosol] + Pyruvate [cytosol] | several | - | WP_013485376.1 or WP_013484659.1 | -
rxn05518_c0: cellobiose transport via PEP:Pyr PTS | CELB [extracellular space] + Phosphoenolpyruvate [cytosol] <=> Pyruvate [cytosol] + cellobiose 6-phoshate [cytosol] | several | - | WP_013484781.1 or WP_013484780.1 or WP_242822094.1 | -
rxn05516_c0: Cadmium-translocating P-type ATPase | Cd2+ [cytosol] + H2O [cytosol] + ATP [cytosol] => Cd2+ [extracellular space] + ADP [cytosol] + Phosphate [cytosol] + H+ [cytosol] | several | 3.6.3.3, 3.6.3.46, 3.A.3.-.- | WP_120405681.1 or WP_013486561.1 or WP_013486043.1 or WP_013484907.1 or WP_013484646.1 | -
rxn08192_c0: Cob(1)alamin transport via ABC system (periplasm) | Cbl [extracellular space] + H2O [cytosol] + ATP [cytosol] => Cbl [cytosol] + ADP [cytosol] + Phosphate [cytosol] + H+ [cytosol] | several | 3.6.3.33 | WP_013484911.1 or WP_242822107.1 or WP_013486167.1 or WP_013484904.1 or WP_013484917.1 | -
rxn05158_c0: ATP phosphohydrolase (glycerol-3-phosphate-importing) | Glycerol-3-phosphate [extracellular space] + H2O [cytosol] + ATP [cytosol] => ADP [cytosol] + Phosphate [cytosol] + H+ [cytosol] + Glycerol-3-phosphate [cytosol] | several | 3.6.3.20, 7.6.2.j | WP_013484836.1 or WP_013484835.1 or WP_013484837.1 or WP_013486242.1 | -
rxn05157_c0: Urea-ABC transport | Urea [extracellular space] + H2O [cytosol] + ATP [cytosol] => Urea [cytosol] + ADP [cytosol] + Phosphate [cytosol] + H+ [cytosol] | several | - | WP_013486196.1 or WP_013486193.1 or WP_013486192.1 or WP_013486194.1 or WP_013486195.1 | -
rxn05539_c0: oligopeptide-transporting ATPase | Cys-Gly [extracellular space] + H2O [cytosol] + ATP [cytosol] => Cys-Gly [cytosol] + ADP [cytosol] + Phosphate [cytosol] + H+ [cytosol] | several | 3.6.3.23, 3.A.1.5.- | WP_243112255.1 or WP_120405706.1 | -
rxn05466_c0: Ammonia transport via diffusion | NH3 [extracellular space] <=> NH3 [cytosol] | several | - | WP_013486013.1 or WP_013486063.1 | -
rxn05174_c0: nickel transport via ABC system | Ni2+ [extracellular space] + H2O [cytosol] + ATP [cytosol] => Ni2+ [cytosol] + ADP [cytosol] + Phosphate [cytosol] + H+ [cytosol] | several | 3.6.3.24, 7.2.2.i | WP_120405696.1 or WP_120405707.1 | -
rxn05595_c0: potassium irreversible transport via proton symporter | K+ [extracellular space] + H+ [extracellular space] <=> K+ [cytosol] + H+ [cytosol] | several | 2.A.37.-.- | WP_013485260.1 | -
rxn05145_c0: phosphate-transporting ATPase | Phosphate [extracellular space] + H2O [cytosol] + ATP [cytosol] => ADP [cytosol] + 2 Phosphate [cytosol] + H+ [cytosol] | several | 3.6.3.27, 3.A.1.7.-, 7.3.2.1 | WP_013484213.1 or WP_013484212.1 or WP_013484215.1 or WP_013484540.1 or WP_013484298.1 or WP_013484918.1 or WP_013485176.1 or WP_120405697.1 or WP_242822081.1 or WP_013484214.1 | -
rxn05219_c0: nonpolar-amino-acid-transporting ATPase | L-Methionine [extracellular space] + H2O [cytosol] + ATP [cytosol] => ADP [cytosol] + Phosphate [cytosol] + L-Methionine [cytosol] + H+ [cytosol] | several | 3.6.3.22 | WP_013485607.1 or (WP_013485606.1 and WP_013485609.1) | -
rxn05150_c0: zinc transport via ABC system | Zn2+ [extracellular space] + H2O [cytosol] + ATP [cytosol] => Zn2+ [cytosol] + ADP [cytosol] + Phosphate [cytosol] + H+ [cytosol] | several | 3.A.1.15.-, 7.2.2.s | WP_013485324.1 or WP_198009341.1 or WP_041687439.1 | -
rxn05175_c0: spermidine transport via ABC system | Spermidine [extracellular space] + H2O [cytosol] + ATP [cytosol] => Spermidine [cytosol] + ADP [cytosol] + Phosphate [cytosol] + H+ [cytosol] | several | 3.6.3.31 | WP_013484535.1 or WP_013484534.1 or WP_013484535.1 or WP_013486085.1 or WP_041687076.1 | -
rxn05671_c0: D-xylose transport in via proton symport | Xylose [extracellular space] + H+ [extracellular space] <=> Xylose [cytosol] + H+ [cytosol] | several | - | WP_049776587.1 | -
rxn05183_c0: D-methionine transport via ABC system | D-Methionine [extracellular space] + H2O [cytosol] + ATP [cytosol] => D-Methionine [cytosol] + ADP [cytosol] + Phosphate [cytosol] + H+ [cytosol] | several | 7.4.2.j | WP_013485606.1 and WP_013485609.1 | -
rxn12848_c0: Gly-Cys ABC transporters | Gly-Cys [extracellular space] + H2O [cytosol] + ATP [cytosol] => ADP [cytosol] + Phosphate [cytosol] + H+ [cytosol] + Gly-Cys [cytosol] | several | 3.A.1.5.- | WP_120405695.1 or WP_120405694.1 | -
rxn05163_c0: putrescine transport via ABC system | Putrescine [extracellular space] + H2O [cytosol] + ATP [cytosol] => ADP [cytosol] + Phosphate [cytosol] + H+ [cytosol] + Putrescine [cytosol] | several | 3.6.3.31 | WP_013484535.1 or WP_013484534.1 or WP_013484535.1 or WP_013486085.1 or WP_041687076.1 | -
rxn05645_c0: riboflavin transport in via proton symport | Riboflavin [extracellular space] + H+ [extracellular space] <=> H+ [cytosol] + Riboflavin [cytosol] | several | - | WP_013484016.1 | -
rxn05608_c0: ATP phosphohydrolase (disaccharide-importing) | Amylotriose [extracellular space] + H2O [cytosol] + ATP [cytosol] => Amylotriose [cytosol] + ADP [cytosol] + Phosphate [cytosol] + H+ [cytosol] | several | 3.6.3.18 | WP_242822076.1 | -
rxn08762_c0: K(+)-importing ATPase | H2O [cytosol] + ATP [cytosol] + K+ [extracellular space] => ADP [cytosol] + Phosphate [cytosol] + H+ [cytosol] + K+ [cytosol] | several | 3.6.3.10, 3.6.3.12, 7.2.2.d | WP_120405690.1 or WP_013485633.1 or WP_013485632.1 | -
rxn08475_c0: iron (II) transport via diffusion (extracellular to periplasm) | Fe2+ [cytosol] <=> Fe2+ [extracellular space] | several | - | WP_013485019.1 | -
rxn05170_c0: Maltose-ABC transport | H2O [cytosol] + ATP [cytosol] + Maltose [extracellular space] => ADP [cytosol] + Phosphate [cytosol] + H+ [cytosol] + Maltose [cytosol] | several | 3.6.3.18, 3.6.3.19, 3.A.1.1.- | WP_013484826.1 or WP_013484510.1 or WP_013486244.1 or WP_013484692.1 or WP_242822108.1 or WP_013484693.1 or WP_013484511.1 or WP_242822076.1 | -
rxn05312_c0: Inorganic phosphate transporter | Phosphate [cytosol] + H+ [cytosol] => Phosphate [extracellular space] + H+ [extracellular space] | several | 2.A.20.-.- | WP_013483998.1 | -
rxn05209_c0: Proton sodium antiport | Na+ [extracellular space] + H+ [cytosol] <=> Na+ [cytosol] + H+ [extracellular space] | several | - | WP_013486123.1 or WP_013486123.1 | -
rxn05618_c0: manganese transport in via proton symport | Mn2+ [extracellular space] + H+ [extracellular space] => Mn2+ [cytosol] + H+ [cytosol] | several | 2.A.55.-.- | WP_013484425.1 or WP_013486540.1 or WP_013485229.1 | -
rxn05613_c0: L-methionine S-oxide transport via ABC system | L-Methionine S-oxide [extracellular space] + H2O [cytosol] + ATP [cytosol] => ADP [cytosol] + Phosphate [cytosol] + H+ [cytosol] + L-Methionine S-oxide [cytosol] | several | - | WP_013485606.1 and WP_013485609.1 | -
rxn08715_c0: Mercury (Hg+2) ABC transporter (periplasm) | Hg2+ [cytosol] + H2O [cytosol] + ATP [cytosol] => Hg2+ [extracellular space] + ADP [cytosol] + Phosphate [cytosol] + H+ [cytosol] | several | - | WP_120405681.1 or WP_013486561.1 or WP_013486043.1 or WP_013484907.1 or WP_013484646.1 | -
rxn08869_c0: maltohexaose transport via ABC system (periplasm) | Maltohexaose [extracellular space] + H2O [cytosol] + ATP [cytosol] => ADP [cytosol] + Phosphate [cytosol] + H+ [cytosol] + Maltohexaose [cytosol] | several | - | WP_242822076.1 | -
rxn05223_c0: Biotin ABC transporter | BIOT [extracellular space] + H2O [cytosol] + ATP [cytosol] => ADP [cytosol] + Phosphate [cytosol] + H+ [cytosol] + BIOT [cytosol] | several | - | WP_013485273.1 or WP_083803768.1 | -
rxn05187_c0: Vitamin ABC transport | Vitamin B12 [extracellular space] + H2O [cytosol] + ATP [cytosol] => Vitamin B12 [cytosol] + ADP [cytosol] + Phosphate [cytosol] + H+ [cytosol] | several | - | WP_013484911.1 or WP_242822107.1 or WP_013486167.1 or WP_013484904.1 or WP_013484917.1 | -
rxn05206_c0: Potassium uptake | K+ [extracellular space] <=> K+ [cytosol] | several | 1.A.1.-.- | WP_013485214.1 | -
rxn18486_c0: ATP phosphohydrolase (disaccharide-importing) | Chitobiose [extracellular space] + H2O [cytosol] + ATP [cytosol] => Chitobiose [cytosol] + ADP [cytosol] + Phosphate [cytosol] + H+ [cytosol] | several | 3.6.3.18 | WP_013484173.1 | -
rxn08070_c0: Adenosylcobalamin transport via ABC system (periplasm) | Calomide [extracellular space] + H2O [cytosol] + ATP [cytosol] => ADP [cytosol] + Phosphate [cytosol] + H+ [cytosol] + Calomide [cytosol] | several | 3.6.3.33 | WP_013484911.1 or WP_242822107.1 or WP_013486167.1 or WP_013484904.1 or WP_013484917.1 | -
rxn08098_c0: D-alanyl-D-alanine (DalaDala) transport via ABC system (periplasm) | Ala-Ala [extracellular space] + H2O [cytosol] + ATP [cytosol] => ADP [cytosol] + Phosphate [cytosol] + H+ [cytosol] + Ala-Ala [cytosol] | several | 3.6.3.23 | WP_243112255.1 or WP_120405706.1 | -
rxn05319_c0: H2Ot5 | H2O [cytosol] => H2O [extracellular space] | several | - | - | -
rxn08924_c0: Mg2+-importing ATPase | Mg [extracellular space] + H2O [cytosol] + ATP [cytosol] => Mg [cytosol] + ADP [cytosol] + Phosphate [cytosol] + H+ [cytosol] | several | 3.6.3.2, 7.2.2.m | - | -
rxn05195_c0: ATP phosphohydrolase (ferric-ion-transporting) | fe3 [extracellular space] + H2O [cytosol] + ATP [cytosol] => fe3 [cytosol] + ADP [cytosol] + Phosphate [cytosol] + H+ [cytosol] | several | 3.6.3.30, 7.2.2.e | - | -
rxn05468_c0: O2 transport via diffusion | O2 [extracellular space] <=> O2 [cytosol] | several | - | - | -
rxn05467_c0: CO2 transporter via diffusion | CO2 [extracellular space] <=> CO2 [cytosol] | several | - | - | -
rxn05497_c0: AMP transport in/out via proton symport | AMP [extracellular space] + H+ [extracellular space] => AMP [cytosol] + H+ [cytosol] | several | - | - | -
rxn05514_c0: calcium transport in/out via proton antiporter | Ca2+ [extracellular space] + H+ [cytosol] => Ca2+ [cytosol] + H+ [extracellular space] | several | 2.A.19.-.- | - | -
rxn09689_c0: Transport of 7,8-diaminononanoate, extracellular | 7-8-Diaminononanoate [cytosol] + H+ [cytosol] => H+ [extracellular space] + 7-8-Diaminononanoate [extracellular space] | several | - | - | -
rxn09696_c0: S-adenosylmethionine permease SAM3 | S-Adenosyl-L-methionine [extracellular space] + H+ [extracellular space] => S-Adenosyl-L-methionine [cytosol] + H+ [cytosol] | several | - | - | -
rxn13781_c0: Dephospho-CoA transporter | 2 H+ [extracellular space] + Dephospho-CoA [extracellular space] => 2 H+ [cytosol] + Dephospho-CoA [cytosol] | several | - | - | -
rxn10124_c0: NADH dehydrogenase (demethylmenaquinone-8 & 2.8 protons) | NAD [cytosol] + 2.8 H+ [extracellular space] + 2-Demethylmenaquinol 8 [cytosol] => NADH [cytosol] + 3.8 H+ [cytosol] + 2-Demethylmenaquinone 8 [cytosol] | several | 1.6.5.3 | - | -
rxn05148_c0: Heme transport via ABC system | H2O [cytosol] + ATP [cytosol] + Heme [extracellular space] => ADP [cytosol] + Phosphate [cytosol] + Heme [cytosol] + H+ [cytosol] | several | - | - | -
rxn09657_c0: Thiamine transporter | H+ [extracellular space] + Thiamin [extracellular space] => H+ [cytosol] + Thiamin [cytosol] | several | - | - | -
rxn05663_c0: L-tryptophan transport in via proton symport | L-Tryptophan [extracellular space] + H+ [extracellular space] => L-Tryptophan [cytosol] + H+ [cytosol] | several | 2.A.3.1.- | - | -
rxn13360_c0: NADP transporter | NADP [extracellular space] => NADP [cytosol] | several | - | - | -
rxn08241_c0: cobalt (Co+2) transport via diffusion (extracellular to periplasm) | Co2+ [extracellular space] => Co2+ [cytosol] | several | - | - | -
rxn09701_c0: Transport of 8-amino-7-oxononanoate, extracellular | H+ [extracellular space] + 8-Amino-7-oxononanoate [extracellular space] => H+ [cytosol] + 8-Amino-7-oxononanoate [cytosol] | several | - | - | -
rxn05201_c0: Hypoxanthine ion-coupled transport | H+ [extracellular space] + HYXN [extracellular space] => H+ [cytosol] + HYXN [cytosol] | several | - | - | -
rxn05255_c0: folate transport via proton simport | H+ [extracellular space] + Folate [extracellular space] => H+ [cytosol] + Folate [cytosol] | several | - | - | -
rxn07917_c0: 1,2 diacylglycerol transport via flipping (periplasm to cytoplasm, n-C18:0) | 1,2-Diacyl-sn-glycerol dioctadecanoyl [extracellular space] => 1,2-Diacyl-sn-glycerol dioctadecanoyl [cytosol] | several | - | - | -
rxn08676_c0: Reduced glutathione via ABC system (periplasm) | H2O [cytosol] + ATP [cytosol] + GSH [extracellular space] => ADP [cytosol] + Phosphate [cytosol] + GSH [cytosol] + H+ [cytosol] | several | 7.4.2.i | - | -
rxn08233_c0: Chloride/proton antiport | H+ [cytosol] + 2 Cl- [extracellular space] => H+ [extracellular space] + 2 Cl- [cytosol] | several | - | - | -
rxn08921_c0: magnesium (Mg+2) transport in/out via proton antiport (periplasm) | 2 H+ [cytosol] + Mg [extracellular space] => 2 H+ [extracellular space] + Mg [cytosol] | several | - | - | -
rxn29260_c0: TRANS-RXNBWI-115525 | H+ [cytosol] + fe3 [extracellular space] => H+ [extracellular space] + fe3 [cytosol] | several | - | - | -
rxn10481_c0: Copper transport via ABC system | Cu2+ [extracellular space] + H2O [cytosol] + ATP [cytosol] => Cu2+ [cytosol] + ADP [cytosol] + Phosphate [cytosol] + H+ [cytosol] | several | - | WP_120405681.1 or WP_013486561.1 or WP_013486043.1 or WP_013484907.1 or WP_013484646.1 or WP_243112268.1 | -
rxn05528_c0: Copper-transporting ATPase | H2O [cytosol] + ATP [cytosol] + Cu2+ [cytosol] => ADP [cytosol] + Phosphate [cytosol] + Cu2+ [extracellular space] + H+ [cytosol] | several | 3.6.3.-, 3.6.3.4, 3.A.3.-.- | WP_120405681.1 or WP_013486561.1 or WP_013486043.1 or WP_013484907.1 or WP_013484646.1 or WP_243112268.1 | -
rxn14424_c0: cytochrome-aa oxidase (2 protons translocated) | cytochrome-aa-red [cytosol] + 0.5 O2 [cytosol] + 4 H+ [cytosol] => cytochrome-aa-ox [cytosol] + H2O [cytosol] + 2 H+ [extracellular space] | several | - | - | -
rxn14423_c0: cytochrome-aa reductase (menaquinol: 2 protons) | Menaquinol 8 [cytosol] + cytochrome-aa-ox [cytosol] => 2 H+ [extracellular space] + Menaquinone 8 [cytosol] + cytochrome-aa-red [cytosol] | several | - | - | -

Genes: WP_013485606.1, WP_013485609.1, WP_120405681.1, WP_013486561.1, WP_013486043.1, WP_013484907.1, WP_013484646.1, WP_013483998.1, WP_013485376.1, WP_013484659.1, WP_013484911.1, WP_242822107.1, WP_013486167.1, WP_013484904.1, WP_013484917.1, WP_013485867.1, WP_013484836.1, WP_013484835.1, WP_013484837.1, WP_013486242.1, WP_013486196.1, WP_013486193.1, WP_013486192.1, WP_013486194.1, WP_013486195.1, WP_243112268.1, WP_013486591.1, WP_013486589.1, WP_243112255.1, WP_120405706.1, WP_013486013.1, WP_013486063.1, WP_120405696.1, WP_120405707.1, WP_013485260.1, WP_013484213.1, WP_013484212.1, WP_013484215.1, WP_013484540.1, WP_013484298.1, WP_013484918.1, WP_013485176.1, WP_120405697.1, WP_242822081.1, WP_013484214.1, WP_013485607.1, WP_013485324.1, WP_198009341.1, WP_041687439.1, WP_013484766.1, WP_013484535.1, WP_013484534.1, WP_013486085.1, WP_041687076.1, WP_049776587.1, WP_120405695.1, WP_120405694.1, WP_013484756.1, WP_013484754.1, WP_013484755.1, WP_013484757.1, WP_013484016.1, WP_242822076.1, WP_083803767.1, WP_120405690.1, WP_013485633.1, WP_013485632.1, WP_013485019.1, WP_013484826.1, WP_013484510.1, WP_013486244.1, WP_013484692.1, WP_242822108.1, WP_013484693.1, WP_013484511.1, WP_013486123.1, WP_013484425.1, WP_013486540.1, WP_013485229.1, WP_013486593.1, WP_041686765.1, WP_013484516.1, WP_013484658.1, WP_013484661.1, WP_013485273.1, WP_083803768.1, WP_013485214.1, WP_013484781.1, WP_013484780.1, WP_242822094.1, WP_013484173.1